1261062.4 (emmamglass/bacterialvaginosis_interactions): Pyruvate metabolism
Organism: Gardnerella pickettii JCP8017A
4 reactions and 4 genes.
The model file names no subsystems; reactions are grouped by the subsystem or pathway that their identifiers have in BiGG, VMH, KEGG or MetaCyc, so a group may be only a fragment of its pathway.
The model names genes by KEGG entries, such as gvh:HMPREF9231_0596. These are probably homologs, not this organism's own genes.

reaction | equation | compartment | EC | gene rule | PMID
NTP:pyruvate O2-phosphotransferase | NTP + Pyruvate <=> NDP + Phosphoenolpyruvate + H+ | cytosol | 2.7.1.40 | gvh:HMPREF9231_0596 | -
Phosphoenolpyruvate Carboxylase | H2O + CO2 + Phosphoenolpyruvate <=> Oxaloacetate + Phosphate + H+ | cytosol | 4.1.1.31 | gvg:HMPREF0421_20155 | -
Glyoxalase Ii | (R)-S-Lactoylglutathione + H2O <=> GSH + D-Lactate + H+ | cytosol | 3.1.2.6 | ptt:VY86_02615 | -
Pyruvate Formate Lyase | CoA + Pyruvate <=> Acetyl-CoA + Formate | cytosol | 2.3.1.54 | gvg:HMPREF0421_20633 | -

Genes: gvh:HMPREF9231_0596, ptt:VY86_02615, gvg:HMPREF0421_20155, gvg:HMPREF0421_20633